1262829.0 (lanl/friendlyNets): Sulfur metabolism
Organism: Clostridium sp. CAG:628
4 reactions and 1 gene.
The model file names no subsystems; reactions are grouped by the subsystem or pathway that their identifiers have in BiGG, VMH, KEGG or MetaCyc, so a group may be only a fragment of its pathway.

1. adenosine 3',5'-bisphosphate,sulfite:oxidized-thioredoxin oxidoreductase (3'-phosphoadenosine-5'-phosphosulfate -forming), EC 1.8.4.8
   3-phosphoadenylylsulfate + trdrd => Adenosine 3-5-bisphosphate + Sulfite + H+ + trdox  (cytosol)
   Genes: CDE99379.1

2. hydrogen-sulfide:flavocytochrome c oxidoreductase, EC 1.8.2.3
   2 Cytochrome c3+ + H2S => H+ + S + 2 Cytochrome c2+  (cytosol)

3. rxn40040_c0
   5 H2O + 8 Cytochrome c3+ + H2S2O3 => 2 Sulfate + 11 H+ + 8 Cytochrome c2+  (cytosol)

4. Trithionate thiosulfohydrolase, EC 3.12.1.1
   Sulfate + H+ + H2S2O3 => Trithionate + H2O  (cytosol)